AGORA2 Klebsiella pneumoniae 1162281: Pentose phosphate pathway
Organism: Klebsiella pneumoniae 1162281
29 reactions and 67 genes.
Reactions are grouped by the subsystem they have in other AGORA2 strains.

1. Deoxyribokinase, EC 2.7.1.15
   ATP + 2-deoxy-D-ribose → 2-deoxy-D-ribose 5-phosphate(2-) + ADP + H+  (cytoplasm)
   Genes: WP_019705099.1 or WP_019704275.1 or kp1162281_RS13935 or kp1162281_RS15025 or WP_019705675.1 or kp1162281_RS20975 or WP_024622907.1 or WP_004180190.1 or kp1162281_RS12660 or kp1162281_RS09310

2. 2-Deoxy-D-ribose-5-phosphate acetaldehyde-lyase, EC 4.1.2.4
   2-deoxy-D-ribose 5-phosphate(2-) ⇌ Acetaldehyde + Glyceraldehyde 3-phosphate  (cytoplasm)
   Genes: kp1162281_RS18115 or kp1162281_RS19745

3. Transaldolase, EC 2.2.1.2
   Glyceraldehyde 3-phosphate + Sedoheptulose 7-phosphate ⇌ D-Erythrose 4-phosphate + D-Fructose 6-phosphate  (cytoplasm)
   Genes: 1037908.3.3275_41.peg or 1037908.3.3523_41.peg or 1037908.3.4795_41.peg

4. Sedoheptulose 1,7-bisphosphate D-glyceraldehyde-3-phosphate-lyase, EC 4.1.2.13
   Sedoheptulose 1,7-bisphosphate ⇌ Dihydroxyacetone phosphate + D-Erythrose 4-phosphate  (cytoplasm)
   Genes: WP_023316038.1 or kp1162281_RS12655 or kp1162281_RS05645 or kp1162281_RS11470

5. Transketolase, EC 2.2.1.1
   D-Erythrose 4-phosphate + D-xylulose 5-phosphate(2-) ⇌ D-Fructose 6-phosphate + Glyceraldehyde 3-phosphate  (cytoplasm)
   Genes: 1037908.3.1510_44.peg or 1037908.3.1511_43.peg or 1037908.3.2665_44.peg or 1037908.3.2666_43.peg or 1037908.3.4796_42.peg

6. D-xylulose-5-phosphate:thiamin diphosphate glycolaldehydetransferase
   H+ + Thiamine diphosphate + D-xylulose 5-phosphate(2-) ⇌ alpha,beta-Dihydroxyethyl-ThDP + Glyceraldehyde 3-phosphate  (cytoplasm)
   Genes: WP_004144655.1

7. Transketolase, EC 2.2.1.1
   alpha-D-Ribose 5-phosphate + D-xylulose 5-phosphate(2-) ⇌ Glyceraldehyde 3-phosphate + Sedoheptulose 7-phosphate  (cytoplasm)
   Genes: 1037908.3.1510_44.peg or 1037908.3.1511_43.peg or 1037908.3.2665_44.peg or 1037908.3.2666_43.peg or 1037908.3.4796_42.peg

8. ATPSedoheptulose 7-phosphate 1-phosphotransferase, EC 2.7.1.11
   ATP + Sedoheptulose 7-phosphate → ADP + H+ + Sedoheptulose 1,7-bisphosphate  (cytoplasm)
   Genes: kp1162281_RS21385 or kp1162281_RS21555

9. 2-Deoxy-D-Ribose 1-Phosphate 1, 5-Phosphomutase Ec:5.4.2.7
   2-Deoxy-D-ribose 1-phosphate ⇌ 2-deoxy-D-ribose 5-phosphate(2-)  (cytoplasm)
   Genes: kp1162281_RS18125 or WP_004178550.1 or kp1162281_RS01870

10. D-Glucono-1,5-lactone lactonohydrolase, EC 3.1.1.17
   Gluconolactone + H2O ⇌ D-gluconate + H+  (cytoplasm)
   Genes: kp1162281_RS08825 or WP_004174805.1 or WP_044784710.1

11. gluconate 2-dehydrogenase (acceptor), EC 1.1.99.3
   FAD + D-gluconate → 2-Dehydro-D-gluconate + FADH2  (cytoplasm)
   Genes: kp1162281_RS22470 or kp1162281_RS22465 or kp1162281_RS22475

12. D-gluconate:NAPD oxidoreductase, EC 1.1.1.215
   D-gluconate + NADP+ ⇌ 2-Dehydro-D-gluconate + H+ + NADPH  (cytoplasm)
   Genes: WP_032409025.1 or WP_002908285.1

13. Gluconate dehydratase, EC 4.2.1.39
   D-gluconate → 2-Dehydro-3-deoxy-D-gluconate + H2O  (cytoplasm)
   Genes: WP_019704933.1

14. gluconokinase, EC 2.7.1.12
   ATP + D-gluconate → 6-Phospho-D-gluconate + ADP + H+  (cytoplasm)
   Genes: WP_002920775.1 or kp1162281_RS00760 or WP_002920775.1 or kp1162281_RS00760

15. 6-phosphogluconate dehydratase, EC 4.2.1.12
   6-Phospho-D-gluconate → 2-Dehydro-3-deoxy-D-gluconate 6-phosphate + H2O  (cytoplasm)
   Genes: 1037908.3.2039_2.peg

16. 2-dehydro-3-deoxy-phosphogluconate aldolase, EC 4.1.2.14
   2-Dehydro-3-deoxy-D-gluconate 6-phosphate → Glyceraldehyde 3-phosphate + Pyruvate  (cytoplasm)

17. Phosphogluconate Dehydrogenase, EC 1.1.1.351, 1.1.1.44
   6-Phospho-D-gluconate + NADP+ → CO2 + NADPH + D-ribulose 5-phosphate(2-)  (cytoplasm)
   Genes: 1037908.3.2167_18.peg

18. Ribulose 5-Phosphate 3-Epimerase, EC 5.1.3.1
   D-ribulose 5-phosphate(2-) ⇌ D-xylulose 5-phosphate(2-)  (cytoplasm)
   Genes: kp1162281_RS09440 or kp1162281_RS19735 or kp1162281_RS00535 or WP_002920259.1

19. Ribose-5-Phosphate Isomerase, EC 5.3.1.6
   alpha-D-Ribose 5-phosphate ⇌ D-ribulose 5-phosphate(2-)  (cytoplasm)
   Genes: 1037908.3.1089_39.peg or 1037908.3.3276_40.peg

20. glucose 6-phosphate dehydrogenase
   D-Glucose 6-phosphate + NADP+ → 6-phospho-D-glucono-1,5-lactone + H+ + NADPH  (cytoplasm)
   Genes: kp1162281_RS10530 or WP_002911427.1

21. 6-Phosphogluconolactonase, EC 3.1.1.31
   6-phospho-D-glucono-1,5-lactone + H2O → 6-Phospho-D-gluconate + H+  (cytoplasm)
   Genes: 1037908.3.266_32.peg or 1037908.3.4729_32.peg

22. Glucose dehydrogenase (ubiquinone-8 as acceptor), periplasmatic
   D-glucose [periplasm] + H2O [periplasm] + Ubiquinone-8 [cytoplasm] → D-gluconate [periplasm] + H+ [periplasm] + Ubiquinol-8 [cytoplasm]

23. ATP:Sedoheptulose 1-Phosphotransferase, EC 2.7.1.3
   Sedoheptulose + ATP ⇌ Sedoheptulose 1-phosphate + ADP + H+  (cytoplasm)
   Genes: kp1162281_RS21730

24. Phosphopentomutase, EC 5.4.2.-, 5.4.2.2, 5.4.2.7
   alpha-D-Ribose 1-phosphate ⇌ alpha-D-Ribose 5-phosphate  (cytoplasm)
   Genes: WP_004178550.1 or kp1162281_RS18125 or kp1162281_RS01870

25. Phosphoribosylpyrophosphate Synthetase, EC 2.7.6.1
   ATP + alpha-D-Ribose 5-phosphate ⇌ AMP + H+ + 5-Phospho-alpha-D-ribose 1-diphosphate  (cytoplasm)
   Genes: kp1162281_RS09920 or WP_002910407.1 or WP_019704788.1

26. Ribokinase, EC 2.7.1.15
   ATP + D-ribose → ADP + H+ + alpha-D-Ribose 5-phosphate  (cytoplasm)
   Genes: WP_019705675.1 or kp1162281_RS15025 or WP_019704275.1 or kp1162281_RS13935 or WP_019705099.1 or kp1162281_RS09310 or kp1162281_RS12660 or kp1162281_RS20975 or WP_024622907.1 or WP_004180190.1

27. D-Ribulokinase, EC 2.7.1.47
   ATP + D-ribulose → ADP + H+ + D-ribulose 5-phosphate(2-)  (cytoplasm)
   Genes: kp1162281_RS18485 or WP_014343333.1 or WP_012737392.1 or kp1162281_RS11460 or WP_014343334.1 or kp1162281_RS11480

28. L-ribulokinase (L-ribulose), EC 2.7.1.16
   ATP + L-Ribulose → ADP + H+ + L-Ribulose 5-phosphate  (cytoplasm)
   Genes: WP_014343333.1 or kp1162281_RS18485 or WP_012737392.1

29. Xylulokinase, EC 2.7.1.17
   ATP + D-xylulose → ADP + H+ + D-xylulose 5-phosphate(2-)  (cytoplasm)
   Genes: kp1162281_RS08555 or kp1162281_RS19750 or kp1162281_RS11435 or kp1162281_RS04875